One subsystem of Yoonia_vestfoldensis (zimmermann-kogadeeva-group/Practical_Metabolic_modelling), a genome-scale metabolic model of Yoonia vestfoldensis: 6 reactions and 6 genes.
The model file names no subsystems; reactions are grouped by the subsystem or pathway that their identifiers have in BiGG, VMH, KEGG or MetaCyc, so a group may be only a fragment of its pathway.

1. Arginase, EC 3.5.3.1
   L-Arginine + H2O → L Ornithine + Urea  (cytosol)
   Genes: 314232_SAMN02436109_GCA_000152785_00909

2. Ornithine carbamoyltransferase, EC 2.1.3.3
   Carbamoyl phosphate + L Ornithine ⇌ L-Citrulline + H+ + Phosphate  (cytosol)
   Genes: 314232_SAMN02436109_GCA_000152785_01855

3. 3 hydroxyisobutyrate dehydrogenase
   3-Hydroxy-2-methylpropanoate + NAD+ → 2-Methyl-3-oxopropanoate + H+ + NADH  (cytosol)
   Genes: 314232_SAMN02436109_GCA_000152785_00561 or 314232_SAMN02436109_GCA_000152785_01769

4. Imidazole glycerol 3 phosphate synthase, EC 2.4.2.-, 4.1.3.-
   L-Glutamine + 5-[(5-phospho-1-deoxyribulos-1-ylamino)methylideneamino]-1-(5-phosphoribosyl)imidazole-4-carboxamide → 5-Amino-1-(5-Phospho-D-ribosyl)imidazole-4-carboxamide + D-erythro-1-(Imidazol-4-yl)glycerol 3-phosphate + L-Glutamate + H+  (cytosol)
   Genes: 314232_SAMN02436109_GCA_000152785_01445

5. Histidinol phosphate transaminase, EC 2.6.1.9
   L-Glutamate + 3-(Imidazol-4-yl)-2-oxopropyl phosphate ⇌ 2-Oxoglutarate + L-Histidinol phosphate  (cytosol)
   Genes: 314232_SAMN02436109_GCA_000152785_03006

6. Sulfinoalanine decarboxylase, EC 4.1.1.15, 4.1.1.29
   L-Cysteate + H+ → CO2 + Taurine  (cytosol)

Genes: 314232_SAMN02436109_GCA_000152785_00909, 314232_SAMN02436109_GCA_000152785_00561, 314232_SAMN02436109_GCA_000152785_01769, 314232_SAMN02436109_GCA_000152785_03006, 314232_SAMN02436109_GCA_000152785_01445, 314232_SAMN02436109_GCA_000152785_01855

Subsystem: Amino acids and related molecules